TAURINE AND HYPOTAURINE METABOLISM in an organism or community that the file does not name
Subsystem of iCHOv1 (SBRG/bigg_models_data), a genome-scale metabolic model of an organism or community that the file does not name. It holds 8 reactions and 3 genes.

- O2 + L-cysteine -> 2 H+ + 3-sulfinato-L-alaninate(2-) in the cytosol. cysteine oxidase (EC 1.13.11.20), encoded by 100760315.
- 2 H+ + 3-sulfinato-L-alaninate(2-) -> CO2 + Hypotaurine; 2-Aminoethanesulfinic acid in the cytosol. 3-Sulfino-L-alanine carboxy-lyase (EC 4.1.1.29), encoded by 100751520.
- O2 + 2 Hypotaurine; 2-Aminoethanesulfinic acid -> 2 Taurine; 2-aminoethanesulfonic acid in the cytosol. Hypotaurine oxidase, no gene assigned.
- 2 Sodium (1+) [cytosol] + Chloride [cytosol] + Taurine; 2-aminoethanesulfonic acid [cytosol] <-> Taurine; 2-aminoethanesulfonic acid [peroxisome] + 2 Sodium (1+) [peroxisome] + Chloride [peroxisome]. taurine transport (sodium symport) (cytosol to peroxisome), encoded by 100765478.
- NAD(1-) + H2O + Hypotaurine; 2-Aminoethanesulfinic acid -> H+ + NADH(2-) + Taurine; 2-aminoethanesulfonic acid in the cytosol. hypotaurine:NAD+ oxidoreductase Taurine and hypotaurine metabolism EC:1.8.1.3, no gene assigned.
- O2 + 2 H+ + 2 3-sulfinato-L-alaninate(2-) -> 2 L-cysteate(1-) in the cytosol. cysteinesulfinic acid oxidase, no gene assigned.
- H+ + L-cysteate(1-) -> CO2 + Taurine; 2-aminoethanesulfonic acid in the cytosol. 3-Sulfoalanine carboxy-lyase (EC 4.1.1.15, 4.1.1.29), encoded by 100751520.
- O2 + Cysteaminium; 2-sulfanylethanaminium -> H+ + Hypotaurine; 2-Aminoethanesulfinic acid in the cytosol. Cysteamine oxygenase (EC 1.13.11.19), no gene assigned.